Pyridoxine Metabolism in Komagataella pastoris
Subsystem of Pichia pastoris genome-scale metabolic model (EricAntonGarcia/AlgorithmsRPP), a genome-scale metabolic model of Komagataella pastoris. It holds 14 reactions and 7 genes.

reaction | equation | compartment | EC | gene rule | PMID
pyridoxal 5'-phosphate synthase (glutamine hydrolysing) | l-glutamine + glyceraldehyde 3-phosphate + d-ribulose 5-phosphate -> 3 H2O + h+ + phosphate + l-glutamate + pyridoxal 5'-phosphate | cytosol | 4.3.3.6 | PAS_chr1-4_0392 or PAS_chr1-4_0393 | -
O-Phospho-4-hydroxy-L-threonine:2-oxoglutarate aminotransferase | l-glutamate + 2-oxo-3-hydroxy-4-phosphobutanoate <-> 2-oxoglutarate + o-phospho-4-hydroxy-l-threonine | cytosol | 2.6.1.52 | PAS_chr3_0566 | -
pyridoxine 5'-phosphate synthase | nad+ + pyruvate + glyceraldehyde 3-phosphate + o-phospho-4-hydroxy-l-threonine -> 2 H2O + phosphate + 2 CO2 + NADH + pyridoxine 5'-phosphate | cytosol | - | - | -
pyridoxine 5'-phosphate oxidase | oxygen + pyridoxine 5'-phosphate <-> pyridoxal 5'-phosphate + Hydrogen peroxide | cytosol | 1.4.3.5 | PAS_chr1-1_0448 | -
pyridoxal phosphatase | H2O + pyridoxal 5'-phosphate -> phosphate + pyridoxal | cytosol | - | PAS_chr1-4_0144 or PAS_chr2-1_0273 | -
pyridoxine dehydrogenase | h+ + NADPH + pyridoxal -> NADP+ + pyridoxine | cytosol | 1.1.1.65 | PAS_chr4_0550 or PAS_chr1-1_0448 | -
pyridoxine kinase | ATP + pyridoxine -> h+ + ADP + pyridoxine 5'-phosphate | cytosol | 2.7.1.35 | PAS_chr1-4_0144 or PAS_chr2-1_0273 | -
pyridoxine oxidase | oxygen + pyridoxine <-> pyridoxal + Hydrogen peroxide | cytosol | 1.4.3.5 | PAS_chr1-1_0448 | - Closed in the default model.
pyridoxal kinase | ATP + pyridoxal -> h+ + ADP + pyridoxal 5'-phosphate | cytosol | 2.7.1.35 | PAS_chr1-4_0144 or PAS_chr2-1_0273 | -
pyridoxal oxidase | 2 H2O + ammonium + 0.5 oxygen + pyridoxal -> 2 Hydrogen peroxide + pyridoxamine | cytosol | 1.4.3.5 | PAS_chr1-1_0448 | -
pyridoxamine kinase | ATP + pyridoxamine -> h+ + ADP + pyridoxamine 5'-phosphate | cytosol | 2.7.1.35 | PAS_chr1-4_0144 or PAS_chr2-1_0273 | -
hypothetical enyme | H2O + pyridoxamine 5'-phosphate -> phosphate + pyridoxamine | cytosol | 3.1.3.74 | PAS_chr1-4_0144 or PAS_chr2-1_0273 | -
pyridoxamine 5'-phosphate oxidase | H2O + oxygen + pyridoxamine 5'-phosphate -> ammonium + pyridoxal 5'-phosphate + Hydrogen peroxide | cytosol | 1.4.3.5 | PAS_chr1-1_0448 | -
erythrose-4-phosphate dehydrogenase | H2O + 2 nad+ + d-erythrose 4-phosphate <-> 3 h+ + 2 NADH + 2-oxo-3-hydroxy-4-phosphobutanoate | cytosol | - | - | -